Lysine biosynthesis - Stenotrophomonas maltophilia R551-3
KEGG pathway smt00300
Organism: Stenotrophomonas maltophilia R551-3 (Prokaryotes > Bacteria > other Gammaproteobacteria > Stenotrophomonas)
Derived from the reference map by orthology, which does not show that the pathway is active here.
Class: Metabolism > Amino acid metabolism

## Lysine biosynthesis, succinyl-DAP pathway, aspartate => lysine (module M00016, complete in this genome)
1. L-Aspartate => 4-Phospho-L-aspartate. ATP + L-Aspartate <=> ADP + 4-Phospho-L-aspartate (R00480, EC 2.7.2.4). Catalysed by bifunctional aspartokinase / homoserine dehydrogenase 1: Smal_1749; bifunctional diaminopimelate decarboxylase / aspartate kinase: Smal_1011.
2. 4-Phospho-L-aspartate => L-Aspartate 4-semialdehyde. L-Aspartate 4-semialdehyde + Orthophosphate + NADP+ <=> 4-Phospho-L-aspartate + NADPH + H+ (R02291, EC 1.2.1.11). Catalysed by aspartate-semialdehyde dehydrogenase: Smal_2854.
3. L-Aspartate 4-semialdehyde => (2S,4S)-4-Hydroxy-2,3,4,5-tetrahydrodipicolinate. L-Aspartate 4-semialdehyde + Pyruvate <=> (2S,4S)-4-Hydroxy-2,3,4,5-tetrahydrodipicolinate + H2O (R10147, EC 4.3.3.7). Catalysed by 4-hydroxy-tetrahydrodipicolinate synthase: Smal_1511, Smal_1729.
4. (2S,4S)-4-Hydroxy-2,3,4,5-tetrahydrodipicolinate => 2,3,4,5-Tetrahydrodipicolinate. 2,3,4,5-Tetrahydrodipicolinate + NAD+ + H2O <=> (2S,4S)-4-Hydroxy-2,3,4,5-tetrahydrodipicolinate + NADH + H+ (R04198, EC 1.17.1.8). Catalysed by 4-hydroxy-tetrahydrodipicolinate reductase: Smal_1810. Alternatively: 2,3,4,5-Tetrahydrodipicolinate + NADP+ + H2O <=> (2S,4S)-4-Hydroxy-2,3,4,5-tetrahydrodipicolinate + NADPH + H+ (R04199, EC 1.17.1.8). Catalysed by 4-hydroxy-tetrahydrodipicolinate reductase: Smal_1810.
5. 2,3,4,5-Tetrahydrodipicolinate => N-Succinyl-2-L-amino-6-oxoheptanedioate. Succinyl-CoA + 2,3,4,5-Tetrahydrodipicolinate + H2O <=> CoA + N-Succinyl-2-L-amino-6-oxoheptanedioate (R04365, EC 2.3.1.117). Catalysed by 2,3,4,5-tetrahydropyridine-2,6-dicarboxylate N-succinyltransferase: Smal_1275.
6. N-Succinyl-2-L-amino-6-oxoheptanedioate <=> N-Succinyl-LL-2,6-diaminoheptanedioate. N-Succinyl-LL-2,6-diaminoheptanedioate + 2-Oxoglutarate <=> N-Succinyl-2-L-amino-6-oxoheptanedioate + L-Glutamate (R04475, EC 2.6.1.17). Catalysed by acetylornithine/N-succinyldiaminopimelate aminotransferase: Smal_3291.
7. N-Succinyl-LL-2,6-diaminoheptanedioate => LL-2,6-Diaminoheptanedioate. N-Succinyl-LL-2,6-diaminoheptanedioate + H2O <=> Succinate + LL-2,6-Diaminoheptanedioate (R02734, EC 3.5.1.18). Catalysed by succinyl-diaminopimelate desuccinylase: Smal_1278.
8. LL-2,6-Diaminoheptanedioate <=> meso-2,6-Diaminoheptanedioate (R02735, EC 5.1.1.7). Catalysed by diaminopimelate epimerase: Smal_3476.
9. meso-2,6-Diaminoheptanedioate => L-Lysine. meso-2,6-Diaminoheptanedioate <=> L-Lysine + CO2 (R00451, EC 4.1.1.20). Catalysed by bifunctional diaminopimelate decarboxylase / aspartate kinase: Smal_1011.

## Further reactions
meso-2,6-Diaminoheptanedioate => UDP-N-acetylmuramoyl-L-alanyl-gamma-D-glutamyl-meso-2,6-diaminopimelate. ATP + UDP-N-acetylmuramoyl-L-alanyl-D-glutamate + meso-2,6-Diaminoheptanedioate <=> ADP + Orthophosphate + UDP-N-acetylmuramoyl-L-alanyl-gamma-D-glutamyl-meso-2,6-diaminopimelate (R02788, EC 6.3.2.13). Catalysed by UDP-N-acetylmuramoyl-L-alanyl-D-glutamate--2,6-diaminopimelate ligase: Smal_0598.
UDP-N-acetylmuramoyl-L-alanyl-gamma-D-glutamyl-meso-2,6-diaminopimelate => UDP-N-acetylmuramoyl-L-alanyl-D-glutamyl-6-carboxy-L-lysyl-D-alanyl-D-alanine. ATP + UDP-N-acetylmuramoyl-L-alanyl-gamma-D-glutamyl-meso-2,6-diaminopimelate + D-Alanyl-D-alanine <=> ADP + Orthophosphate + UDP-N-acetylmuramoyl-L-alanyl-D-glutamyl-6-carboxy-L-lysyl-D-alanyl-D-alanine (R04617, EC 6.3.2.10). Catalysed by UDP-N-acetylmuramoyl-tripeptide--D-alanyl-D-alanine ligase: Smal_0599.
L-Homoserine <=> L-Aspartate 4-semialdehyde. L-Homoserine + NAD+ <=> L-Aspartate 4-semialdehyde + NADH + H+ (R01773, EC 1.1.1.3). Catalysed by homoserine dehydrogenase: Smal_3049; bifunctional aspartokinase / homoserine dehydrogenase 1: Smal_1749.
L-Homoserine <=> L-Aspartate 4-semialdehyde. L-Homoserine + NADP+ <=> L-Aspartate 4-semialdehyde + NADPH + H+ (R01775, EC 1.1.1.3). Catalysed by homoserine dehydrogenase: Smal_3049; bifunctional aspartokinase / homoserine dehydrogenase 1: Smal_1749.

## Modules complete in this genome
Lysine biosynthesis, succinyl-DAP pathway, aspartate => lysine (M00016)
